AGORA2 Enterococcus faecium E2966: Glutathione metabolism
Organism: Enterococcus faecium E2966
4 reactions and 5 genes.

1. Alanyl Aminopeptidase (Cys-Gly) (AMPTASECG), EC 3.4.11.1, 3.4.11.2, 3.4.11.23, 3.4.13.-, 3.4.13.18
   L-cysteinylglycine + H2O -> L-cysteine + Glycine  (cytosol)
   Genes: OKM_RS08170 or OKM_RS07650 or OKM_RS05525
   Rhea 28786; KEGG R00899; MetaNetX MNXR95828

2. Gamma-Glutamylcysteine Synthetase (GLUCYS), EC 6.3.2.2
   ATP + L-cysteine + L-glutamate -> ADP + gamma-L-Glutamyl-L-cysteine + H+ + phosphate  (cytosol)
   Genes: OKM_RS03880
   Rhea 13288; KEGG R00894; MetaNetX MNXR100074

3. Glutathione Synthetase (GTHS), EC 6.3.2.3
   ATP + gamma-L-Glutamyl-L-cysteine + Glycine -> ADP + Reduced glutathione + H+ + phosphate  (cytosol)
   Genes: OKM_RS03880
   Rhea 13560; KEGG R00497; MetaNetX MNXR100450

4. glutathione disulfide reductase (GTHRD), EC 1.8.1.7
   2 Reduced glutathione + NADP+ <-> Oxidized glutathione + H+ + NADPH  (cytosol)
   Genes: OKM_RS10175
   MetaNetX MNXR2826

Genes: OKM_RS08170, OKM_RS07650, OKM_RS05525, OKM_RS03880, OKM_RS10175